AGORA 1.03 Prevotella intermedia ATCC 25611 = DSM 20706: Nucleotide interconversion
Organism: Prevotella intermedia ATCC 25611 = DSM 20706
57 reactions and 26 genes.

1. 2,3-Cyclic UMP 3-nucleotidohydrolase (23PDE2)
   2,3-cyclic UMP(1-) + H2O → 3-UMP(2-) + H+  (cytosol)
   Genes: g.207239.CDS.287

2. 2,3-Cyclic CMP 3-nucleotidohydrolase (23PDE4)
   2,3-Cyclic CMP + H2O → 3-cmp + H+  (cytosol)
   Genes: g.207239.CDS.287

3. 2,3-Cyclic AMP 3-nucleotidohydrolase (23PDE7)
   2,3-Cyclic AMP + H2O → 3-AMP(2-) + H+  (cytosol)
   Genes: g.207239.CDS.287

4. 2,3-Cyclic GMP 3-nucleotidohydrolase (23PDE9)
   2,3-Cyclic GMP + H2O → 3-GMP + H+  (cytosol)
   Genes: g.207239.CDS.287

5. deoxycytidine kinase (ADAD)
   ATP + Deoxycytidine ⇌ ADP + dCMP + H+  (cytosol)

6. Cytidylate Kinase (dCMP) (CYTK2), EC 2.7.4.13, 2.7.4.14, 2.7.4.25
   ATP + dCMP ⇌ ADP + dCDP  (cytosol)
   Genes: g.207239.CDS.288 or g.207239.CDS.1746

7. Nucleoside-Diphosphate Kinase (ATP:dCDP) (NDPK7), EC 2.7.4.6
   ATP + dCDP ⇌ ADP + dCTP  (cytosol)

8. Adenylate Kinase (ADK1), EC 2.7.4.3
   AMP + ATP ⇌ 2 ADP  (cytosol)
   Genes: g.207239.CDS.1778

9. Adenylate Cyclase (ADNCYC), EC 4.6.1.1
   ATP → 3,5-cyclic AMP(1-) + Diphosphate  (cytosol)
   Genes: g.207239.CDS.791 or g.207239.CDS.791

10. ADPribose Diphosphatase (ADPRDP), EC 3.6.1.13
   ADPribose + H2O → AMP + 2 H+ + alpha-D-Ribose 5-phosphate  (cytosol)

11. Adenylosuccinate Synthase (ADSS), EC 6.3.4.4
   L-aspartate(1-) + GTP + IMP → N6-(1,2-Dicarboxyethyl)-AMP + GDP + 2 H+ + phosphate  (cytosol)
   Genes: g.207239.CDS.202

12. 3, 5-Bisphosphate Nucleotidase (BPNT), EC 3.1.3.7, 3.1.3.97
   H2O + adenosine 3,5-bismonophosphate(4-) → AMP + phosphate  (cytosol)
   Genes: unknown gene

13. ATPcytidine 5-Phosphotransferase (CYTDK1), EC 2.7.1.213, 2.7.1.48
   ATP + Cytidine → ADP + CMP + H+  (cytosol)
   Genes: g.207239.CDS.1518 or g.207239.CDS.1399

14. cytidine kinase (GTP) (CYTDK2), EC 2.7.1.213, 2.7.1.48
   Cytidine + GTP → CMP + GDP + H+  (cytosol)
   Genes: g.207239.CDS.1518 or g.207239.CDS.1399

15. Cytidylate Kinase (CMP) (CYTK1), EC 2.7.4.14, 2.7.4.25
   ATP + CMP ⇌ ADP + CDP  (cytosol)
   Genes: g.207239.CDS.288 or g.207239.CDS.1746

16. Nucleoside-Diphosphate Kinase (ATP:CDP) (NDPK3), EC 2.7.4.6
   ATP + CDP ⇌ ADP + CTP  (cytosol)

17. ribonucleoside-triphosphate reductase (CTP) (RNTR3), EC 1.17.4.2
   CTP + Reduced thioredoxin → dCTP + H2O + Oxidized thioredoxin  (cytosol)
   Genes: g.207239.CDS.1448

18. Deoxyuridine Kinase (ATP:Deoxyuridine) (DURIK1), EC 2.7.1.145, 2.7.1.21
   ATP + Deoxyuridine → ADP + dUMP + H+  (cytosol)
   Genes: g.207239.CDS.242

19. Thymidylate Synthase (TMDS), EC 2.1.1.45
   dUMP + 5,10-Methylenetetrahydrofolate → 7,8-Dihydrofolate + dTMP  (cytosol)
   Genes: g.207239.CDS.215

20. DTMP Kinase (DTMPK), EC 2.7.4.12, 2.7.4.13, 2.7.4.9
   ATP + dTMP → ADP + dTDP  (cytosol)
   Genes: unknown gene

21. Nucleoside-Diphosphate Kinase (ATP:dTDP) (NDPK4), EC 2.7.4.6
   ATP + dTDP ⇌ ADP + dTTP  (cytosol)

22. Nucleoside triphosphate pyrophosphorylase (dttp) (NTPP7), EC 3.6.1.19, 3.6.1.9
   dTTP + H2O → dTMP + H+ + Diphosphate  (cytosol)

23. ATP:dUMP Phosphotransferase (URIDK3)
   ATP + dUMP ⇌ ADP + dUDP  (cytosol)
   Genes: g.207239.CDS.359 or g.207239.CDS.1287

24. Nucleoside-Diphosphate Kinase (ATP:dUDP) (NDPK6), EC 2.7.4.6
   ATP + dUDP ⇌ ADP + dUTP  (cytosol)

25. Deoxyuridine Phosphorylase (DURIPP), EC 2.4.2.1, 2.4.2.2, 2.4.2.3
   Deoxyuridine + phosphate ⇌ 2-Deoxy-D-ribose 1-phosphate + uracil  (cytosol)
   Genes: g.207239.CDS.291 or g.207239.CDS.321

26. IMP Dehydrogenase (IMPD), EC 1.1.1.205
   H2O + IMP + NAD+ → H+ + NADH + Xanthosine 5-phosphate  (cytosol)
   Genes: g.207239.CDS.2233

27. GMP Synthase (GMPS2), EC 6.3.5.2
   ATP + L-glutamine + H2O + Xanthosine 5-phosphate → AMP + L-glutamate(1-) + GMP + 2 H+ + Diphosphate  (cytosol)
   Genes: g.207239.CDS.866

28. Guanylate Kinase (GMP:ATP) (GK1), EC 2.7.4.8
   ATP + GMP ⇌ ADP + GDP  (cytosol)
   Genes: g.207239.CDS.1287 or g.207239.CDS.1287

29. guanylate kinase (GMPdATP) (GK2), EC 2.7.4.8
   dATP + GMP ⇌ dADP + GDP  (cytosol)
   Genes: g.207239.CDS.1287

30. Nucleoside-Diphosphate Kinase (ATP:dADP) (NDPK8), EC 2.7.4.6
   ATP + dADP ⇌ ADP + dATP  (cytosol)

31. ATP:AMP Phosphotransferase Ec:2.7.4.11 (r0345)
   ATP + dAMP(2-) ⇌ ADP + dADP  (cytosol)
   Genes: g.207239.CDS.1778

32. 5-Nucleotidase (GMP) (NTD9), EC 3.1.3.5
   GMP + H2O → Guanosine + phosphate  (cytosol)
   Genes: g.207239.CDS.287 or g.207239.CDS.1119 or g.207239.CDS.1322

33. 5-Nucleotidase (XMP) (NTD10), EC 3.1.3.5
   H2O + Xanthosine 5-phosphate → phosphate + xanthosine  (cytosol)
   Genes: g.207239.CDS.1119 or g.207239.CDS.287 or g.207239.CDS.1322

34. Purine-Nucleoside Phosphorylase (Xanthosine) (PUNP7), EC 2.4.2.-, 2.4.2.1
   phosphate + xanthosine ⇌ alpha-D-Ribose 1-phosphate + Xanthine  (cytosol)
   Genes: g.207239.CDS.321 or g.207239.CDS.291

35. Purine-Nucleoside Phosphorylase (Adenosine) (PUNP1), EC 2.4.2.1
   Adenosine + phosphate ⇌ Adenine + alpha-D-Ribose 1-phosphate  (cytosol)
   Genes: g.207239.CDS.291 or g.207239.CDS.321

36. Nucleoside-Diphosphate Kinase (ATP:GDP) (NDPK1), EC 2.7.4.6
   ATP + GDP ⇌ ADP + GTP  (cytosol)

37. Nucleoside-Diphosphate Kinase (ATP:UDP) (NDPK2), EC 2.7.4.6
   ATP + UDP ⇌ ADP + UTP  (cytosol)

38. CTP Synthase (NH3) (CTPS1), EC 6.3.4.2
   ATP + Ammonium + UTP → ADP + CTP + 2 H+ + phosphate  (cytosol)
   Genes: g.207239.CDS.519

39. UTPcytidine 5-phosphotransferase (CYTDK4)
   Cytidine + UTP → CMP + H+ + UDP  (cytosol)
   Genes: g.207239.CDS.1399 or g.207239.CDS.1518

40. ribonucleoside-triphosphate reductase (UTP) (RNTR4), EC 1.17.4.2
   Reduced thioredoxin + UTP → dUTP + H2O + Oxidized thioredoxin  (cytosol)
   Genes: g.207239.CDS.1448

41. 5-Nucleotidase (AMP) (NTD7), EC 3.1.3.5
   AMP + H2O → Adenosine + phosphate  (cytosol)
   Genes: g.207239.CDS.1322 or g.207239.CDS.1119 or g.207239.CDS.287

42. Adenosine Kinase (ADNK1), EC 2.7.1.20, 2.7.1.74
   Adenosine + ATP → ADP + AMP + H+  (cytosol)
   Genes: g.207239.CDS.261

43. guanosine-3,5-bis(diphosphate) 3-diphosphatase (PPGPPDP), EC 3.1.7.2
   H2O + Guanosine 3,5-bis(diphosphate) → GDP + Diphosphate  (cytosol)
   Genes: g.207239.CDS.771

44. ribonucleoside-triphosphate reductase (ATP) (RNTR1), EC 1.17.4.2
   ATP + Reduced thioredoxin → dATP + H2O + Oxidized thioredoxin  (cytosol)
   Genes: g.207239.CDS.1448

45. ribonucleoside-triphosphate reductase (GTP) (RNTR2), EC 1.17.4.2
   GTP + Reduced thioredoxin → dGTP + H2O + Oxidized thioredoxin  (cytosol)
   Genes: g.207239.CDS.1448

46. Nucleoside-Diphosphate Kinase (ATP:dGDP) (NDPK5), EC 2.7.4.6
   ATP + dGDP ⇌ ADP + dGTP  (cytosol)

47. Nucleoside triphosphate tripolyhydrolase (NTPTP1), EC 3.1.5.1
   dGTP + H2O → Deoxyguanosine + triphosphate(5-)  (cytosol)
   Genes: g.207239.CDS.429 or g.207239.CDS.2206

48. ATP:Deoxyguanosine 5-Phosphotransferase (r0456)
   ATP + Deoxyguanosine → ADP + dGMP + H+  (cytosol)
   Genes: ((g.207239.CDS.1416 or g.207239.CDS.1160) and (g.207239.CDS.1160 or g.207239.CDS.1416)) or (g.207239.CDS.1416 or g.207239.CDS.1160)

49. Deoxyguanylate Kinase (dGMP:ATP) (DGK1), EC 2.7.4.12, 2.7.4.13, 2.7.4.8
   ATP + dGMP ⇌ ADP + dGDP  (cytosol)
   Genes: g.207239.CDS.1287 or g.207239.CDS.1287

50. 5-Nucleotidase (dGMP) (NTD8), EC 3.1.3.5, 3.1.3.89
   dGMP + H2O → Deoxyguanosine + phosphate  (cytosol)
   Genes: g.207239.CDS.1119 or g.207239.CDS.287 or g.207239.CDS.1322

51. adenylate kinase (Inorganic triphosphate) (ADK2), EC 2.7.4.3
   AMP + triphosphate(5-) ⇌ ADP + Diphosphate  (cytosol)
   Genes: g.207239.CDS.1778

52. Thymidine Kinase (ATP:Thymidine) (TMDK1), EC 2.7.1.145, 2.7.1.21
   ATP + Thymidine → ADP + dTMP + H+  (cytosol)
   Genes: g.207239.CDS.242

53. UMP Kinase (UMPK), EC 2.7.4.14, 2.7.4.22, 2.7.4.4
   ATP + UMP ⇌ ADP + UDP  (cytosol)
   Genes: g.207239.CDS.359 or g.207239.CDS.1778 or g.207239.CDS.1287

54. ITPcytidine 5-phosphotransferase (CYTDK3)
   Cytidine + ITP(3-) → CMP + H+ + IDP(3-)  (cytosol)
   Genes: g.207239.CDS.288 or g.207239.CDS.1746

55. Nucleoside-Diphosphate Kinase (ATP:IDP) (NDPK9), EC 2.7.4.6
   ATP + IDP(3-) ⇌ ADP + ITP(3-)  (cytosol)

56. Deoxyadenosine Kinase (DADNK), EC 2.7.1.145, 2.7.1.74, 2.7.1.76
   ATP + 2-deoxyadenosine → ADP + dAMP(2-) + H+  (cytosol)
   Genes: (g.207239.CDS.1416 or g.207239.CDS.1160) and (g.207239.CDS.1160 or g.207239.CDS.1416)

57. 5-Nucleotidase (dAMP) (NTD6), EC 3.1.3.5, 3.1.3.89
   dAMP(2-) + H2O → 2-deoxyadenosine + phosphate  (cytosol)
   Genes: g.207239.CDS.287 or g.207239.CDS.1119 or g.207239.CDS.1322